Cardiolipin Biosynthesis CL(22:6(4Z,7Z,10Z,13Z,16Z,19Z)/18:4(6Z,9Z,12Z,15Z)/14:0/20:4(5Z,8Z,11Z,14Z)) (SMP0245031)

Organism: Homo sapiens
Category: Metabolite Pathway / Metabolic

Description:
Cardiolipin (CL) is an important component of the inner mitochondrial membrane where it constitutes about 20% of the total lipid composition. It is essential for the optimal function of numerous enzymes that are involved in mitochondrial energy metabolism (Wikipedia). Cardiolipin biosynthesis occurs mainly in the mitochondria, but there also exists an alternative synthesis route for CDP-diacylglycerol that takes place in the endoplasmic reticulum. This second route may supplement this pathway. All membrane-localized enzymes are coloured dark green in the image. First, dihydroxyacetone phosphate (or glycerone phosphate) from glycolysis is used by the cytosolic enzyme glycerol-3-phosphate dehydrogenase [NAD(+)] to synthesize sn-glycerol 3-phosphate. Second, the mitochondrial outer membrane enzyme glycerol-3-phosphate acyltransferase esterifies an acyl-group to the sn-1 position of sn-glycerol 3-phosphate to form 1-acyl-sn-glycerol 3-phosphate (lysophosphatidic acid or LPA). Third, the enzyme 1-acyl-sn-glycerol-3-phosphate acyltransferase converts LPA into phosphatidic acid (PA or 1,2-diacyl-sn-glycerol 3-phosphate) by esterifying an acyl-group to the sn-2 position of the glycerol backbone. PA is then transferred to the inner mitochondrial membrane to continue cardiolipin synthesis. Fourth, magnesium-dependent phosphatidate cytidylyltransferase catalyzes the conversion of PA into CDP-diacylglycerol. Fifth, CDP-diacylglycerol--glycerol-3-phosphate 3-phosphatidyltransferase synthesizes phosphatidylglycerophosphate (PGP). Sixth, phosphatidylglycerophosphatase and protein-tyrosine phosphatase dephosphorylates PGP to form phosphatidylglycerol (PG). Last, cardiolipin synthase catalyzes the synthesis of cardiolipin by transferring a phosphatidyl group from a second CDP-diacylglycerol to PG. It requires a divalent metal cation cofactor.

Proteins:
Glycerol-3-phosphate dehydrogenase [NAD(+)], cytoplasmic (GPD1, P21695); 1-Acyl-sn-glycerol-3-phosphate acyltransferase epsilon (AGPAT5, Q9NUQ2); Phosphatidate cytidylyltransferase 2 (CDS2, O95674); CDP-diacylglycerol--glycerol-3-phosphate 3-phosphatidyltransferase, mitochondrial (PGS1, Q32NB8); Phosphatidylglycerophosphatase and protein-tyrosine phosphatase 1 (PTPMT1, Q8WUK0); Cardiolipin synthase (CRLS1, Q9UJA2); Glycerol-3-phosphate acyltransferase

Genes in the diagram:
GPAM

Metabolites:
CDP-DG(14:0/20:4(5Z,8Z,11Z,14Z)); Coenzyme A; Cytidine monophosphate; Cytidine triphosphate; Dihydroxyacetone phosphate; Docosahexaenoyl-CoA; Glycerol 3-phosphate; Hydrogen Ion; LysoPA(22:6(4Z,7Z,10Z,13Z,16Z,19Z)/0:0); NAD; NADH; PA(22:6(4Z,7Z,10Z,13Z,16Z,19Z)/18:4(6Z,9Z,12Z,15Z)); PG(16:0/16:0); Phosphate; Pyrophosphate; Stearidonoyl-CoA; Water

Reactions among these elements:
1. Dihydroxyacetone phosphate + NADH => Glycerol 3-phosphate + NAD; catalysed by Glycerol-3-phosphate dehydrogenase [NAD(+)], cytoplasmic (GPD1)
2. Docosahexaenoyl-CoA + Glycerol 3-phosphate => Coenzyme A + LysoPA(22:6(4Z,7Z,10Z,13Z,16Z,19Z)/0:0); catalysed by Glycerol-3-phosphate acyltransferase (GPAM)

References:
PMID 16678169, PMID 21173190, PMID 22409430, PMID 18238778, PMID 24549054, PMID 7772607, PMID 14702039, PMID 17974005